iSS1393 (opencobra/cobratoolbox): CoA Biosynthesis
Organism: Mus musculus
6 reactions and 7 genes.

- ATP(4-) + (R)-Pantothenate → ADP + H+ + D-4'-Phosphopantothenate in the cytosol. pantothenate kinase (EC 2.7.1.33), encoded by Pank1 or Pank4 or Pank2 or Pank2 or Pank1 or Pank2 or Pank2 or Pank1 or Pank3.
- ATP(4-) + L-Cysteine + D-4'-Phosphopantothenate → H+ + AMP + Diphosphate + N-((R)-4-Phosphopantothenoyl)-L-cysteine in the cytosol. phosphopantothenate-cysteine ligase (EC 6.3.2, 6.3.2.5), encoded by Ppcs.
- H+ + N-((R)-4-Phosphopantothenoyl)-L-cysteine → CO2 + Pantetheine 4'-phosphate in the cytosol. phosphopantothenoylcysteine decarboxylase (EC 4.1.1.36), encoded by Ppcdc.
- ATP(4-) + H+ + Pantetheine 4'-phosphate ⇌ Diphosphate + Dephospho-CoA in the cytosol. pantetheine-phosphate adenylyltransferase, encoded by Coasy.
- ATP(4-) + Dephospho-CoA → ADP + H+ + CoA in the cytosol. dephospho-CoA kinase (EC 2.7.1.24), encoded by Coasy.
- ATP(4-) + (R)-Pantothenate → H+ + ADP + D-4'-Phosphopantothenate in the mitochondrion. pantothenate kinase (mitochondrial) (EC 2.7.1.33), encoded by Pank2.

Genes: Coasy, Pank1, Pank4, Pank2, Pank3, Ppcdc, Ppcs